Demand in an organism or community that the file does not name
Subsystem of pairedModel_5D01_Kbase.sbml_6B07_Kbase (ashi198/FBA_analysis), a genome-scale metabolic model of an organism or community that the file does not name. It holds 2 reactions.
The model file names no subsystems; reactions are grouped by the subsystem or pathway that their identifiers have in BiGG, VMH, KEGG or MetaCyc, so a group may be only a fragment of its pathway.

Boundary reactions, cytosol_0, leaves the system: Biomass; Biomass.